A KEGG organism pathway
Organism: Bifidobacterium longum subsp. infantis ATCC 15697 (JGI) (Prokaryotes > Bacteria > Actinomycetota > Bifidobacterium)
The steps and any description are KEGG's general ones. This genome's genes are matched to them by orthology.

Interactions and regulation (reference wiring, genes placed by orthology)
  beta-Lactam antibiotics inhibits Blon_0850 [ftsI].
  beta-Lactam antibiotics indirectly activates Blon_0922 [oppA] group (Blon_0922 [oppA], Blon_1480 [oppA], Blon_0923 [oppB], Blon_0924 [oppC], Blon_0925 [oppF]).
  Blon_0922 [oppA] group indirectly activates Blon_1843 [nagZ].

Genes
  Blon_1843: glycoside hydrolase, family 3 domain protein [K01207; EC 3.2.1.52]
  Blon_0922: extracellular solute-binding protein, family 5 [K15580]
  Blon_1480: extracellular solute-binding protein, family 5 [K15580]
  Blon_0923: binding-protein-dependent transport systems inner membrane component [K15581]
  Blon_0924: binding-protein-dependent transport systems inner membrane component [K15582]
  Blon_0925: ABC transporter related [K10823, K15583]
  Blon_0850: Peptidoglycan glycosyltransferase [K03587; EC 3.4.16.4]

This pathway is beta-Lactam resistance - Bifidobacterium longum subsp. infantis ATCC 15697 (JGI).
KEGG pathway bln01501
Class: Human Diseases > Drug resistance: antimicrobial
